47839.7 (emmamglass/ProbioticsAndWomensHealth): Starch and sucrose metabolism
Organism: Mycobacterium triplex
15 reactions and 30 genes.
The model file names no subsystems; reactions are grouped by the subsystem or pathway that their identifiers have in BiGG, VMH, KEGG or MetaCyc, so a group may be only a fragment of its pathway.
Identifiers like psei:GCE65_08370 are KEGG genes, often of other species, which seem to stand in for this genome's matching genes.

1. D-Glucoside glucohydrolase (rxn06403_c), EC 3.2.1.21
   D-Glucoside + H2O <=> D-Glucose + ROH  (cytosol)
   Genes: psei:GCE65_08370 or noa:BKM31_32915 or now:GBF35_11770 or lxy:O159_27230 or mfj:MFLOJ_31410 or mfol:DXT68_14260

2. Alpha,Alpha-Trehalase (Vacuolar) (rxn30442_c), EC 3.2.1.28
   H2O + TRHL <=> 2 D-Glucose  (cytosol)
   Genes: obt:OPIT5_13815

3. Cellobiose Glucohydrolase (rxn33580_c), EC 3.2.1.21
   CELB + H2O <=> 2 beta-D-Glucose  (cytosol)
   Genes: psei:GCE65_08370 or noa:BKM31_32915 or now:GBF35_11770 or lxy:O159_27230 or mfj:MFLOJ_31410 or mfol:DXT68_14260

4. maltose glucohydrolase (rxn32595_c), EC 3.2.1.20
   Maltose + H2O <=> 2 ALPHA-D-GLUCOSE  (cytosol)
   Genes: mfj:MFLOJ_52090 or sna:Snas_3307 or dco:SAMEA4475696_1400

5. R06088 (rxn28256_c), EC 3.2.1.20, 3.2.1.26, 3.2.1.48
   H2O + Sucrose <=> ALPHA-D-GLUCOSE + FRUCTOSE  (cytosol)
   Genes: mfj:MFLOJ_52090 or sna:Snas_3307 or dco:SAMEA4475696_1400

6. Alpha,Alpha-Trehalose:Orthophosphate Beta-D-Glucosyltransferase (rxn15360_c), EC 2.4.1.64
   beta-D-Glucose 1-phosphate + ALPHA-D-GLUCOSE => Phosphate + TRHL  (cytosol)
   Genes: mfj:MFLOJ_23430

7. R06228 (rxn38812_c), EC 3.1.3.12
   Trehalose 6-phosphate + H2O <=> TRHL + Phosphate  (cytosol)
   Genes: nsr:NS506_01225 or cmq:B840_10780 or gsb:GSUB_09290 or mfj:MFLOJ_23260

8. Maltose alpha-D-glucosylmutase (rxn15226_c), EC 5.4.99.16
   Maltose <=> TRHL  (cytosol)
   Genes: mfj:MFLOJ_32550

9. Hexokinase (rxn38344_c), EC 2.7.1.1, 2.7.1.4
   FRUCTOSE + ATP <=> ADP + H+ + 6-O-phosphonato-beta-D-fructofuranose  (cytosol)
   Genes: mfj:MFLOJ_45170 or micg:GJV80_01630

10. beta-D-Glucose 1-phosphate 1,6-phosphomutase (rxn01967_c), EC 5.4.2.6
   beta-D-Glucose 1-phosphate <=> beta-D-Glucose 6-phosphate  (cytosol)
   Genes: ipa:Isop_1323 or age:AA314_08915

11. UDP glucuronic epimerase (rxn38824_c), EC 5.1.3.6
   UDPglucuronate <=> UDPgalacturonate  (cytosol)
   Genes: buu:WS70_27980 or mfj:MFLOJ_43510 or mfj:MFLOJ_04570

12. ATP:alpha-maltose 1-phosphotransferase (rxn16792_c), EC 2.7.1.175
   ATP + Maltose <=> 4-O-alpha-D-glucopyranosyl-1-O-phosphonato-alpha-D-glucopyranose + ADP + H+  (cytosol)
   Genes: mfj:MFLOJ_32540

13. 1,4-alpha-D-Glucan:orthophosphate alpha-D-glucosyltransferase (rxn31426_c), EC 2.4.1.1
   Amylose + Glucose-1-phosphate <=> Phosphate + Starch  (cytosol)
   Genes: mlu:Mlut_11750 or mfj:MFLOJ_50250 or mshg:MSG_01462 or mfj:MFLOJ_06870

14. Udpglucose:D-Glucose-6-Phosphate 1-Alpha-D-Glucosyltransferase, Nucleus (rxn35505_c), EC 2.4.1.15
   UDP-glucose + 6-O-phosphonato-alpha-D-glucopyranose <=> UDP + Trehalose 6-phosphate  (cytosol)
   Genes: mfj:MFLOJ_41440

15. Adenosine Diphosphate Glucose Pyrophosphorylase (rxn19776_c), EC 2.7.7.27
   ATP + Glucose-1-phosphate => ADPglucose + PPi  (cytosol)
   Genes: mshg:MSG_03784

Genes: psei:GCE65_08370, noa:BKM31_32915, now:GBF35_11770, lxy:O159_27230, mfj:MFLOJ_31410, mfol:DXT68_14260, mfj:MFLOJ_45170, micg:GJV80_01630, nsr:NS506_01225, cmq:B840_10780, gsb:GSUB_09290, mfj:MFLOJ_23260, mfj:MFLOJ_52090, sna:Snas_3307, dco:SAMEA4475696_1400, ipa:Isop_1323, age:AA314_08915, buu:WS70_27980, mfj:MFLOJ_43510, mfj:MFLOJ_04570, mfj:MFLOJ_32540, mfj:MFLOJ_32550, mlu:Mlut_11750, mfj:MFLOJ_50250, mshg:MSG_01462, mfj:MFLOJ_06870, mfj:MFLOJ_23430, mfj:MFLOJ_41440, obt:OPIT5_13815, mshg:MSG_03784